De Novo Triacylglycerol Biosynthesis TG(24:1(15Z)/22:0/22:5(7Z,10Z,13Z,16Z,19Z)) (SMP0023853, PW024728)

Organism: Homo sapiens
Category: Metabolite Pathway / Metabolic

Reactions
1. NADH + Dihydroxyacetone phosphate + Hydrogen Ion => NAD + Glycerol 3-phosphate; enzyme: Glycerol-3-phosphate dehydrogenase [NAD(+)], cytoplasmic (GPD1)
2. Nervonoyl-CoA + Glycerol 3-phosphate => Coenzyme A + LPA(24:1(15Z)/0:0); enzyme: Glycerol-3-phosphate acyltransferase 1, mitochondrial (GPAM)
3. Docosanoyl-CoA + LPA(24:1(15Z)/0:0) => Coenzyme A + PA(24:1(15Z)/22:0); enzyme: 1-acyl-sn-glycerol-3-phosphate acyltransferase alpha (AGPAT1)
4. Water + PA(24:1(15Z)/22:0) => DG(24:1(15Z)/22:0/0:0) + Phosphate; enzyme: Phosphatidate phosphatase LPIN1 (LPIN1)
5. Clupanodonoyl-CoA + DG(24:1(15Z)/22:0/0:0) => Coenzyme A + TG(24:1(15Z)/22:0/22:5(7Z,10Z,13Z,16Z,19Z)); enzyme: Diacylglycerol O-acyltransferase 1 (DGAT1)

Linked pathways
Glycolysis via Dihydroxyacetone phosphate

Proteins
Glycerol-3-phosphate acyltransferase 1, mitochondrial (GPAM, Q9HCL2); Glycerol-3-phosphate dehydrogenase [NAD(+)], cytoplasmic (GPD1, P21695); 1-acyl-sn-glycerol-3-phosphate acyltransferase alpha (AGPAT1, Q99943); Diacylglycerol O-acyltransferase 1 (DGAT1, O75907); Phosphatidate phosphatase LPIN1 (LPIN1, Q14693)

Metabolites
Clupanodonoyl-CoA; Coenzyme A; DG(24:1(15Z)/22:0/0:0); Dihydroxyacetone phosphate; Docosanoyl-CoA; Glycerol 3-phosphate; Hydrogen Ion; LPA(24:1(15Z)/0:0); NAD; NADH; Nervonoyl-CoA; PA(24:1(15Z)/22:0); Phosphate; TG(24:1(15Z)/22:0/22:5(7Z,10Z,13Z,16Z,19Z)); Water

Description
A triglyceride (TG, triacylglycerol, TAG, or triacylglyceride) is an ester derived from glycerol and three fatty acids. Triglycerides are the main constituents of body fat in humans and other animals, as well as vegetable fat. They are also present in the blood to enable the bidirectional transference of adipose fat and blood glucose from the liver, and are a major component of human skin oils. (Wikipedia) De novo biosynthesis of triglycerides is also known as the phosphatidic acid pathway, and it is mainly associated with the liver and adipose tissue. All membrane-localized enzymes are coloured dark green in the image. First, dihydroxyacetone phosphate (or glycerone phosphate) from glycolysis is used by the cytosolic enzyme glycerol-3-phosphate dehydrogenase [NAD(+)] to synthesize sn-glycerol 3-phosphate. Second, the mitochondrial outer membrane enzyme glycerol-3-phosphate acyltransferase esterifies an acyl-group to the sn-1 position of sn-glycerol 3-phosphate to form 1-acyl-sn-glycerol 3-phosphate (lysophosphatidic acid or LPA). The next three steps are localized to the endoplasmic reticulum membrane. The enzyme 1-acyl-sn-glycerol-3-phosphate acyltransferase converts LPA into phosphatidic acid (1,2-diacyl-sn-glycerol 3-phosphate) by esterifying an acyl-group to the sn-2 position of the glycerol backbone. Next, magnesium-dependent phosphatidate phosphatase catalyzes the conversion of phosphatidic acid into diacylglycerol. Last, the enzyme diacylglycerol O-acyltransferase synthesizes triacylglycerol from diacylglycerol and a fatty acyl-CoA.

References
PMID 18238778, PMID 21873652, PMID 16214399, PMID 8944226, PMID 24549054, PMID 7772607, PMID 14702039, PMID 17974005